Biotin metabolism in Synechococcus sp. CC9902
Subsystem of KBase model GCF_000012505.1, a genome-scale metabolic model of Synechococcus sp. CC9902. It holds 3 reactions and 3 genes.
The model file names no subsystems; reactions are grouped by the subsystem or pathway that their identifiers have in BiGG, VMH, KEGG or MetaCyc, so a group may be only a fragment of its pathway.

reaction | equation | compartment | EC | gene rule | PMID
6-Carboxyhexanoyl-CoA:L-alanine C-carboxyhexanoyltransferase (decarboxylating) | L-Alanine + H+ + Pimeloyl-CoA -> CoA + CO2 + 8-Amino-7-oxononanoate | cytosol | 2.3.1.47 | SYNCC9902_RS03160 | -
S-Adenosyl-L-methionine:8-amino-7-oxononanoate aminotransferase | S-Adenosyl-L-methionine + 8-Amino-7-oxononanoate <-> 7-8-Diaminononanoate + S-Adenosyl-4-methylthio-2-oxobutanoate | cytosol | 2.6.1.62 | SYNCC9902_RS03135 | -
7,8-Diaminononanoate:carbon-dioxide cyclo-ligase | ATP + CO2 + 7-8-Diaminononanoate -> ADP + Phosphate + 3 H+ + Dethiobiotin | cytosol | 6.3.3.3 | SYNCC9902_RS03145 | -

Genes: SYNCC9902_RS03135, SYNCC9902_RS03145, SYNCC9902_RS03160